One subsystem of UTI89 (PaulineGHG/aucomana), a genome-scale metabolic model of an organism or community that the file does not name: 4 reactions and 2 genes.

1. RXN-12278
   an exposed unphosphorylated, unbranched malto-oligosaccharide tail on amylopectin + H2O -> maltose + amylopectin  (cytosol)
   Genes: UTI89_C1390

2. RXN-12279
   an exposed unphosphorylated, unbranched malto-oligosaccharide tail on amylopectin + H2O -> maltose + an exposed unphosphorylated, (α-1,6)-branched malto-oligosaccharide tail on amylopectin  (cytosol)
   Genes: UTI89_C1390

3. RXN-12384
   a linear malto-oligosaccharide + H2O -> a linear malto-oligosaccharide + maltose  (cytosol)
   Genes: UTI89_C1390

4. 4-alpha-glucanotransferase
   a glucan + maltotriose <-> a glucan + D-glucopyranose  (cytosol)
   Genes: UTI89_C3917

Genes: UTI89_C1390, UTI89_C3917

Subsystem: starch degradation II